One subsystem of SRR9274611.asm1 (Gibbons-Lab/2021_microbiome_course_data), a genome-scale metabolic model of an organism or community that the file does not name: 6 reactions and 5 genes.
The model file names no subsystems; reactions are grouped by the subsystem or pathway that their identifiers have in BiGG, VMH, KEGG or MetaCyc, so a group may be only a fragment of its pathway.

1. ABG4t2
   4-aminobenzoate-glutamate [extracellular space] + H+ [extracellular space] → 4-aminobenzoate-glutamate [cytosol] + H+ [cytosol]
   Genes: k141_202_76

2. CAt6
   Calcium [cytosol] + Sodium [extracellular space] ⇌ Calcium [extracellular space] + Sodium [cytosol]
   Genes: k141_280_33
   Rhea 29255, 29256; MetaNetX MNXR96460

3. GALt2_3
   Beta D-Galactose [extracellular space] + H+ [extracellular space] → Beta D-Galactose [cytosol] + H+ [cytosol]

4. NAt6
   H+ [extracellular space] + Sodium [extracellular space] → H+ [cytosol] + Sodium [cytosol]
   Genes: k141_202_11 or k141_75_48

5. D sorbitol transport in via proton symport
   H+ [extracellular space] + D-Sorbitol [extracellular space] → H+ [cytosol] + D-Sorbitol [cytosol]
   MetaNetX MNXR104291

6. Major Facilitator(MFS) TCDB:2.A.1.14.6
   Sodium [extracellular space] + Phosphate [extracellular space] → Sodium [cytosol] + Phosphate [cytosol]
   Genes: k141_175_129
   MetaNetX MNXR102849

Genes: k141_202_76, k141_280_33, k141_202_11, k141_75_48, k141_175_129

Subsystem: Secondary transporters